563192.3 (emmamglass/ProbioticsAndWomensHealth): Galactose metabolism
Organism: Bilophila wadsworthia 3_1_6
6 reactions and 9 genes.
The model file names no subsystems; reactions are grouped by the subsystem or pathway that their identifiers have in BiGG, VMH, KEGG or MetaCyc, so a group may be only a fragment of its pathway.
Gene identifiers with a prefix, such as lip:LI0052, appear to be sequence matches in KEGG and can belong to other species.

reaction | equation | compartment | EC | gene rule | PMID
rxn32803_c: CTP:D-Tagatose 6-phosphate 1-phosphotransferase | D-Tagatose 6-phosphate + CTP <-> D-Tagatose 1,6-biphosphate + H+ + CDP | cytosol | 2.7.1.11 | lip:LI0052 or dvm:DvMF_0763 | -
rxn32571_c: ITP:D-Tagatose 6-phosphate 1-phosphotransferase | ITP + D-Tagatose 6-phosphate <-> IDP + H+ + D-Tagatose 1,6-biphosphate | cytosol | 2.7.1.11 | lip:LI0052 or dvm:DvMF_0763 | -
rxn32492_c: UTP:D-Tagatose 6-phosphate 1-phosphotransferase | UTP + D-Tagatose 6-phosphate <-> UDP + H+ + D-Tagatose 1,6-biphosphate | cytosol | 2.7.1.11 | lip:LI0052 or dvm:DvMF_0763 | -
rxn33087_c: ATP:D-tagatose-6-phosphate 1-phosphotransferase | ATP + D-Tagatose 6-phosphate <-> ADP + H+ + D-Tagatose 1,6-biphosphate | cytosol | 2.7.1.11, 2.7.1.144, 2.7.1.56 | lip:LI0052 or dvm:DvMF_0763 | -
rxn38829_c: 4-epimerase | UDP-glucose <-> UDP-galactose | cytosol | 5.1.3.2 | mmed:Mame_02332 or cag:Cagg_2150 or dvm:DvMF_1899 or sti:Sthe_3214 or mtho:MOTHE_c06240 or lip:LIC023-2 | -
rxn00358_c: UDP-D-galactopyranose furanomutase | UDP-galactose <-> UDP-D-galacto-1,4-furanose | cytosol | 5.4.99.9 | azt:TSH58p_20825 | -

Genes: azt:TSH58p_20825, lip:LI0052, dvm:DvMF_0763, mmed:Mame_02332, cag:Cagg_2150, dvm:DvMF_1899, sti:Sthe_3214, mtho:MOTHE_c06240, lip:LIC023-2